Fatty acid desaturation (even-chain) in Homo sapiens
Subsystem of blankName (saracardoso/Metabolic_Models), a genome-scale metabolic model of Homo sapiens. It holds 12 reactions and 6 genes.

reaction | equation | compartment | EC | gene rule | PMID
MAR02281 | H+ + myristoyl-CoA + NADPH + O2 => (9E)-tetradecenoyl-CoA + 2 H2O + NADP+ | cytosol | 1.14.19.1 | SCD or SCD5 | - Closed in the default model.
MAR02282 | H+ + myristoyl-CoA + NADPH + O2 => (7Z)-tetradecenoyl-CoA + 2 H2O + NADP+ | cytosol | 1.14.19.1 | SCD or SCD5 | -
MAR02284 | H+ + myristoyl-CoA + NADPH + O2 => 5-tetradecenoyl-CoA + 2 H2O + NADP+ | cytosol | 1.14.19.1 | SCD or SCD5 | -
MAR02286 | H+ + NADPH + O2 + palmitoyl-CoA => 2 H2O + NADP+ + palmitoleoyl-CoA | cytosol | 1.14.19.1 | SCD or SCD5 | - Closed in the default model.
MAR02287 | H+ + NADPH + O2 + palmitoyl-CoA => 7-hexadecenoyl-CoA + 2 H2O + NADP+ | cytosol | 1.14.19.1 | SCD or SCD5 | - Closed in the default model.
MAR02292 | H+ + NADPH + O2 + stearoyl-CoA => (13Z)-octadecenoyl-CoA + 2 H2O + NADP+ | cytosol | 1.14.19.1 | SCD or SCD5 | - Closed in the default model.
MAR02293 | H+ + NADPH + O2 + stearoyl-CoA => cis-vaccenoyl-CoA + 2 H2O + NADP+ | cytosol | 1.14.19.1 | SCD or SCD5 | -
MAR02294 | H+ + NADPH + O2 + stearoyl-CoA => 2 H2O + NADP+ + oleoyl-CoA | cytosol | 1.14.19.1 | SCD or SCD5 or FADS6 | - Closed in the default model.
MAR02359 | H+ + NADPH + O2 + oleoyl-CoA => (6Z,9Z)-octadecadienoyl-CoA + 2 H2O + NADP+ | cytosol | 1.14.19.- | FADS2 or FADS1 or FADS3 | - Closed in the default model.
MAR02295 | H+ + NADPH + O2 + stearoyl-CoA => (9E)-octadecenoyl-CoA + 2 H2O + NADP+ | cytosol | 1.14.19.1 | SCD or SCD5 | - Closed in the default model.
MAR02296 | H+ + NADPH + O2 + stearoyl-CoA => (7Z)-octadecenoyl-CoA + 2 H2O + NADP+ | cytosol | 1.14.19.1 | SCD or SCD5 | -
MAR02365 | (8Z,11Z)-eicosadienoyl-CoA + H+ + NADPH + O2 => (5Z,8Z,11Z)-eicosatrienoyl-CoA + 2 H2O + NADP+ | cytosol | 1.14.19.- | FADS2 or FADS1 or FADS3 | -

Genes: SCD, SCD5, FADS6, FADS2, FADS1, FADS3